One subsystem of Lactobacillus paracasei subsp. paracasei Lpp74 (Tjmoutinho/Lactobacillus), a genome-scale metabolic model of Lacticaseibacillus paracasei subsp. paracasei Lpp74: 7 reactions and 3 genes.
The model file names no subsystems; reactions are grouped by the subsystem or pathway that their identifiers have in BiGG, VMH, KEGG or MetaCyc, so a group may be only a fragment of its pathway.

1. rxn04723, EC 1.2.1.-
   H2O + NAD + 3-Methylsalicylaldehyde <-> NADH + 2 H+ + 3-Methylsalicylate  (cytosol)
   Genes: 1256199_._3_._peg_._2691

2. (2-naphthyl)methanol:NAD+ oxidoreductase, EC 1.1.1.1
   NAD + (2-Naphthyl)methanol <-> NADH + H+ + 2-Naphthaldehyde  (cytosol)
   Genes: 1256199_._3_._peg_._1093 or 1256199_._3_._peg_._1433

3. rxn04737, EC 1.2.1.-
   H2O + NAD + 2-Naphthaldehyde <-> NADH + 2 H+ + 2-Naphthoic acid  (cytosol)
   Genes: 1256199_._3_._peg_._2691

4. salicylaldehyde:NAD+ oxidoreductase, EC 1.2.1.-, 1.2.1.65
   H2O + NAD + Salicylaldehyde <-> NADH + 2 H+ + SALC  (cytosol)
   Genes: 1256199_._3_._peg_._2691

5. 1-hydroxymethylnaphthalene:NAD+ oxidoreductase, EC 1.1.1.1
   NAD + 1-Naphthalenemethanol <-> NADH + H+ + 1-Naphthaldehyde  (cytosol)
   Genes: 1256199_._3_._peg_._1093 or 1256199_._3_._peg_._1433

6. rxn04727, EC 1.2.1.-
   H2O + NAD + 1-Naphthaldehyde <-> NADH + 2 H+ + 1-Naphthoic acid  (cytosol)
   Genes: 1256199_._3_._peg_._2691

7. rxn04744, EC 1.2.1.-
   H2O + NAD + 4-Hydroxymethylsalicylaldehyde <-> NADH + 2 H+ + 4-Hydroxymethylsalicylate  (cytosol)
   Genes: 1256199_._3_._peg_._2691

Genes: 1256199_._3_._peg_._2691, 1256199_._3_._peg_._1093, 1256199_._3_._peg_._1433

Subsystem: Naphthalene degradation